Pantothenate and CoA biosynthesis in an organism or community that the file does not name
Subsystem of bin77.mdl (vicru93/Community-scale-metabolic-modelling-in-AD), a genome-scale metabolic model of an organism or community that the file does not name. It holds 11 reactions and 11 genes.
The model file names no subsystems; reactions are grouped by the subsystem or pathway that their identifiers have in BiGG, VMH, KEGG or MetaCyc, so a group may be only a fragment of its pathway.

1. ATP:pantothenate 4'-phosphotransferase (rxn12510_c0), EC 2.7.1.33
   ATP + PAN → ADP + H+ + 4-phosphopantothenate  (cytosol)
   Genes: bin77.fa_assembly.RAST.CDS.115 and bin77.fa_assembly.RAST.CDS.115_mRNA

2. (R)-4'-Phosphopantothenate:L-cysteine ligase (rxn09177_c0), EC 6.3.2.5
   CTP + L-Cysteine + 4-phosphopantothenate → PPi + CMP + 2 H+ + (R)-4'-Phosphopantothenoyl-L-cysteine  (cytosol)
   Genes: bin77.fa_assembly.RAST.CDS.406

3. N-[(R)-4'-Phosphopantothenoyl]-L-cysteine carboxy-lyase (rxn02341_c0), EC 4.1.1.36
   H+ + (R)-4'-Phosphopantothenoyl-L-cysteine → CO2 + Phosphopantetheine  (cytosol)
   Genes: bin77.fa_assembly.RAST.CDS.406

4. ATP:pantetheine-4'-phosphate adenylyltransferase (rxn02175_c0), EC 2.7.7.3
   ATP + Phosphopantetheine → PPi + Dephospho-CoA  (cytosol)
   Genes: bin77.fa_assembly.RAST.CDS.1895 and bin77.fa_assembly.RAST.CDS.1554_mRNA and bin77.fa_assembly.RAST.CDS.1554 and bin77.fa_assembly.RAST.CDS.1895_mRNA

5. ATP:dephospho-CoA 3'-phosphotransferase (rxn00100_c0), EC 2.7.1.24
   ATP + Dephospho-CoA → ADP + CoA + H+  (cytosol)
   Genes: bin77.fa_assembly.RAST.CDS.190 and bin77.fa_assembly.RAST.CDS.190_mRNA

6. (R)-4'-Phosphopantothenate:L-cysteine ligase (rxn12512_c0), EC 6.3.2.5, 6.3.2.51
   ATP + L-Cysteine + 4-phosphopantothenate → PPi + AMP + 2 H+ + (R)-4'-Phosphopantothenoyl-L-cysteine  (cytosol)
   Genes: bin77.fa_assembly.RAST.CDS.406

7. ATP:pantothenate 4'-phosphotransferase (rxn03047_c0), EC 2.7.1.33
   ATP + N-Pantothenoylcysteine → ADP + H+ + (R)-4'-Phosphopantothenoyl-L-cysteine  (cytosol)
   Genes: bin77.fa_assembly.RAST.CDS.115 and bin77.fa_assembly.RAST.CDS.115_mRNA

8. ATP:pantothenate 4'-phosphotransferase (rxn02128_c0), EC 2.7.1.34, 2.7.1.33
   ATP + Pantetheine → ADP + H+ + Phosphopantetheine  (cytosol)
   Genes: bin77.fa_assembly.RAST.CDS.115 and bin77.fa_assembly.RAST.CDS.115_mRNA

9. CoA:apo-[acyl-carrier-protein] pantetheinephosphotransferase (rxn06023_c0), EC 2.7.8.-, 2.7.8.7
   CoA + apo-ACP → Adenosine 3-5-bisphosphate + ACP  (cytosol)

10. 2,3-Dihydroxy-3-methylbutanoate:NADP+ oxidoreductase (isomerizing) (rxn02186_c0), EC 1.1.1.86
   NADPH + H+ + ALCTT → NADP + 2,3-Dihydroxy-isovalerate  (cytosol)

11. 2,3-Dihydroxy-3-methylbutanoate hydro-lyase (rxn00898_c0), EC 4.2.1.9
   2,3-Dihydroxy-isovalerate → H2O + 3-Methyl-2-oxobutanoate  (cytosol)
   Genes: bin77.fa_assembly.RAST.CDS.912_mRNA and bin77.fa_assembly.RAST.CDS.912

Genes: bin77.fa_assembly.RAST.CDS.406, bin77.fa_assembly.RAST.CDS.912_mRNA, bin77.fa_assembly.RAST.CDS.912, bin77.fa_assembly.RAST.CDS.190, bin77.fa_assembly.RAST.CDS.190_mRNA, bin77.fa_assembly.RAST.CDS.1895, bin77.fa_assembly.RAST.CDS.1554_mRNA, bin77.fa_assembly.RAST.CDS.1554, bin77.fa_assembly.RAST.CDS.1895_mRNA, bin77.fa_assembly.RAST.CDS.115, bin77.fa_assembly.RAST.CDS.115_mRNA